Cardiolipin Biosynthesis CL(i-12:0/a-15:0/a-21:0/25:0) (SMP0415425)

Organism: Mus musculus
Category: Metabolite Pathway / Metabolic

Description:
Cardiolipin (CL) is an important component of the inner mitochondrial membrane where it constitutes about 20% of the total lipid composition. It is essential for the optimal function of numerous enzymes that are involved in mitochondrial energy metabolism (Wikipedia). Cardiolipin biosynthesis occurs mainly in the mitochondria, but there also exists an alternative synthesis route for CDP-diacylglycerol that takes place in the endoplasmic reticulum. This second route may supplement this pathway. All membrane-localized enzymes are coloured dark green in the image. First, dihydroxyacetone phosphate (or glycerone phosphate) from glycolysis is used by the cytosolic enzyme glycerol-3-phosphate dehydrogenase [NAD(+)] to synthesize sn-glycerol 3-phosphate. Second, the mitochondrial outer membrane enzyme glycerol-3-phosphate acyltransferase esterifies an acyl-group to the sn-1 position of sn-glycerol 3-phosphate to form 1-acyl-sn-glycerol 3-phosphate (lysophosphatidic acid or LPA). Third, the enzyme 1-acyl-sn-glycerol-3-phosphate acyltransferase converts LPA into phosphatidic acid (PA or 1,2-diacyl-sn-glycerol 3-phosphate) by esterifying an acyl-group to the sn-2 position of the glycerol backbone. PA is then transferred to the inner mitochondrial membrane to continue cardiolipin synthesis. Fourth, magnesium-dependent phosphatidate cytidylyltransferase catalyzes the conversion of PA into CDP-diacylglycerol. Fifth, CDP-diacylglycerol--glycerol-3-phosphate 3-phosphatidyltransferase synthesizes phosphatidylglycerophosphate (PGP). Sixth, phosphatidylglycerophosphatase and protein-tyrosine phosphatase dephosphorylates PGP to form phosphatidylglycerol (PG). Last, cardiolipin synthase catalyzes the synthesis of cardiolipin by transferring a phosphatidyl group from a second CDP-diacylglycerol to PG. It requires a divalent metal cation cofactor.

References:
PMID 3027100, PMID 3755721, PMID 3015943, PMID 1721057, PMID 16682971, PMID 16141072